Alanine and Aspartate Metabolism in Novosphingobium barchaimii NS277
Subsystem of EMBL GEMs Novosphingobium barchaimii NS277, a genome-scale metabolic model of Novosphingobium barchaimii NS277. It holds 7 reactions and 8 genes.
The model file names no subsystems; reactions are grouped by the subsystem or pathway that their identifiers have in BiGG, VMH, KEGG or MetaCyc, so a group may be only a fragment of its pathway.

1. Alanine racemase (ALAR), EC 5.1.1.1
   L-Alanine <=> D-Alanine  (cytosol)
   Genes: WP_058736265.1

2. D-Amino acid dehydrogenase (DAAD), EC 1.4.99.1
   D-Alanine + FAD + H2O => FADH2 + Ammonium + Pyruvate  (cytosol)
   Genes: WP_058736266.1

3. L-alanine transaminase (ALATA_L), EC 2.6.1.2
   2-Oxoglutarate + L-Alanine <=> L-Glutamate + Pyruvate  (cytosol)
   Genes: WP_058737797.1

4. Aspartate transaminase (ASPTA), EC 2.6.1.1
   2-Oxoglutarate + L-Aspartate <=> L-Glutamate + Oxaloacetate  (cytosol)
   Genes: WP_058735067.1 or WP_058737164.1

5. L-asparaginase (ASNN), EC 3.5.1.38
   L-Asparagine + H2O => L-Aspartate + Ammonium  (cytosol)
   Genes: WP_058737908.1

6. Asparagine synthase (glutamine-hydrolysing) (ASNS1), EC 6.3.5.4
   L-Aspartate + ATP + L-Glutamine + H2O => AMP + L-Asparagine + L-Glutamate + H+ + Diphosphate  (cytosol)
   Genes: WP_058735983.1

7. L-aspartate oxidase (ASPO1), EC 1.4.3.2
   L-Aspartate + H2O + O2 => Hydrogen peroxide + Ammonium + Oxaloacetate  (cytosol)
   Genes: WP_058736206.1

Genes: WP_058736265.1, WP_058737797.1, WP_058737908.1, WP_058735983.1, WP_058736206.1, WP_058735067.1, WP_058737164.1, WP_058736266.1